Keratan sulfate biosynthesis in Homo sapiens (part 1 of 2)
Subsystem of ecModel (SysBioChalmers/EnzymeConstrained_humanModels), a genome-scale metabolic model of Homo sapiens. It holds 225 reactions and 15 genes.

reaction | equation | compartment | EC | gene rule | PMID
arm_HMR_7335: (arm) | CMP-N-acetylneuraminate + l2fn2m2masn → pmet_HMR_7335 | Golgi apparatus | - | ST3GAL4 or ST3GAL3 | -
HMR_7335No1: (No1) | 0.00047081 prot_Q11206 [extracellular] + pmet_HMR_7335 [Golgi apparatus] → CMP [Golgi apparatus] + H+ [Golgi apparatus] + keratan sulfate I biosynthesis, precursor 1 [Golgi apparatus] | several | - | ST3GAL4 | -
arm_HMR_7336: (arm) | keratan sulfate I biosynthesis, precursor 1 + UDP-N-acetylglucosamine → pmet_HMR_7336 | Golgi apparatus | - | B3GNT7 or B3GNT2 or B4GAT1 or QTGAL | -
HMR_7336No1: (No1) | 0.00029869 prot_Q8NFL0 [extracellular] + pmet_HMR_7336 [Golgi apparatus] → H+ [Golgi apparatus] + keratan sulfate I biosynthesis, precursor 2 [Golgi apparatus] + UDP [Golgi apparatus] | several | - | B3GNT7 | -
arm_HMR_7337: (arm) | keratan sulfate I biosynthesis, precursor 2 + UDP-galactose → pmet_HMR_7337 | Golgi apparatus | - | B4GALT1 or B4GALT2 or B4GALT5 or B4GALT3 | -
HMR_7337No1: (No1) | 5.4616e-08 prot_P15291 [extracellular] + pmet_HMR_7337 [Golgi apparatus] → H+ [Golgi apparatus] + keratan sulfate I biosynthesis, precursor 3 [Golgi apparatus] + UDP [Golgi apparatus] | several | - | B4GALT1 | -
arm_HMR_7338: (arm) | keratan sulfate I biosynthesis, precursor 3 + UDP-N-acetylglucosamine → pmet_HMR_7338 | Golgi apparatus | - | B3GNT7 or B3GNT2 or B4GAT1 or QTGAL | -
HMR_7338No1: (No1) | 0.00029869 prot_Q8NFL0 [extracellular] + pmet_HMR_7338 [Golgi apparatus] → H+ [Golgi apparatus] + keratan sulfate I biosynthesis, precursor 4 [Golgi apparatus] + UDP [Golgi apparatus] | several | - | B3GNT7 | -
HMR_7339No1: (No1) | keratan sulfate I biosynthesis, precursor 4 [Golgi apparatus] + PAPS [Golgi apparatus] + 0.00053419 prot_Q9Y4C5 [extracellular] → H+ [Golgi apparatus] + keratan sulfate I biosynthesis, precursor 5 [Golgi apparatus] + PAP [Golgi apparatus] | several | - | CHST2 | -
arm_HMR_7340: (arm) | keratan sulfate I biosynthesis, precursor 5 + UDP-galactose → pmet_HMR_7340 | Golgi apparatus | - | B4GALT1 or B4GALT2 or B4GALT5 or B4GALT3 | -
HMR_7340No1: (No1) | 5.4616e-08 prot_P15291 [extracellular] + pmet_HMR_7340 [Golgi apparatus] → H+ [Golgi apparatus] + keratan sulfate I biosynthesis, precursor 6 [Golgi apparatus] + UDP [Golgi apparatus] | several | - | B4GALT1 | -
arm_HMR_7341: (arm) | keratan sulfate I biosynthesis, precursor 6 + UDP-N-acetylglucosamine → pmet_HMR_7341 | Golgi apparatus | - | B3GNT7 or B3GNT2 or B4GAT1 or QTGAL | -
HMR_7341No1: (No1) | 0.00029869 prot_Q8NFL0 [extracellular] + pmet_HMR_7341 [Golgi apparatus] → H+ [Golgi apparatus] + keratan sulfate I biosynthesis, precursor 7 [Golgi apparatus] + UDP [Golgi apparatus] | several | - | B3GNT7 | -
HMR_7342No1: (No1) | keratan sulfate I biosynthesis, precursor 7 [Golgi apparatus] + PAPS [Golgi apparatus] + 0.00053419 prot_Q9Y4C5 [extracellular] → H+ [Golgi apparatus] + keratan sulfate I biosynthesis, precursor 8 [Golgi apparatus] + PAP [Golgi apparatus] | several | - | CHST2 | -
arm_HMR_7343: (arm) | keratan sulfate I biosynthesis, precursor 8 + UDP-galactose → pmet_HMR_7343 | Golgi apparatus | - | B4GALT1 or B4GALT2 or B4GALT5 or B4GALT3 | -
HMR_7343No1: (No1) | 5.4616e-08 prot_P15291 [extracellular] + pmet_HMR_7343 [Golgi apparatus] → H+ [Golgi apparatus] + keratan sulfate I biosynthesis, precursor 9 [Golgi apparatus] + UDP [Golgi apparatus] | several | - | B4GALT1 | -
arm_HMR_7344: (arm) | keratan sulfate I biosynthesis, precursor 9 + UDP-N-acetylglucosamine → pmet_HMR_7344 | Golgi apparatus | - | B3GNT7 or B3GNT2 or B4GAT1 or QTGAL | -
HMR_7344No1: (No1) | 0.00029869 prot_Q8NFL0 [extracellular] + pmet_HMR_7344 [Golgi apparatus] → H+ [Golgi apparatus] + keratan sulfate I biosynthesis, precursor 10 [Golgi apparatus] + UDP [Golgi apparatus] | several | - | B3GNT7 | -
HMR_7345No1: (No1) | keratan sulfate I biosynthesis, precursor 10 [Golgi apparatus] + PAPS [Golgi apparatus] + 0.00053419 prot_Q9Y4C5 [extracellular] → H+ [Golgi apparatus] + keratan sulfate I biosynthesis, precursor 11 [Golgi apparatus] + PAP [Golgi apparatus] | several | - | CHST2 | -
arm_HMR_7346: (arm) | keratan sulfate I biosynthesis, precursor 11 + UDP-galactose → pmet_HMR_7346 | Golgi apparatus | - | B4GALT1 or B4GALT2 or B4GALT5 or B4GALT3 | -
HMR_7346No1: (No1) | 5.4616e-08 prot_P15291 [extracellular] + pmet_HMR_7346 [Golgi apparatus] → H+ [Golgi apparatus] + keratan sulfate I biosynthesis, precursor 12 [Golgi apparatus] + UDP [Golgi apparatus] | several | - | B4GALT1 | -
arm_HMR_7347: (arm) | keratan sulfate I biosynthesis, precursor 12 + UDP-N-acetylglucosamine → pmet_HMR_7347 | Golgi apparatus | - | B3GNT7 or B3GNT2 or B4GAT1 or QTGAL | -
HMR_7347No1: (No1) | 0.00029869 prot_Q8NFL0 [extracellular] + pmet_HMR_7347 [Golgi apparatus] → H+ [Golgi apparatus] + keratan sulfate I biosynthesis, precursor 13 [Golgi apparatus] + UDP [Golgi apparatus] | several | - | B3GNT7 | -
HMR_7348No1: (No1) | keratan sulfate I biosynthesis, precursor 13 [Golgi apparatus] + PAPS [Golgi apparatus] + 0.00053419 prot_Q9Y4C5 [extracellular] → H+ [Golgi apparatus] + keratan sulfate I biosynthesis, precursor 14 [Golgi apparatus] + PAP [Golgi apparatus] | several | - | CHST2 | -
arm_HMR_7349: (arm) | keratan sulfate I biosynthesis, precursor 14 + UDP-galactose → pmet_HMR_7349 | Golgi apparatus | - | B4GALT1 or B4GALT2 or B4GALT5 or B4GALT3 | -
HMR_7349No1: (No1) | 5.4616e-08 prot_P15291 [extracellular] + pmet_HMR_7349 [Golgi apparatus] → H+ [Golgi apparatus] + keratan sulfate I biosynthesis, precursor 15 [Golgi apparatus] + UDP [Golgi apparatus] | several | - | B4GALT1 | -
arm_HMR_7350: (arm) | keratan sulfate I biosynthesis, precursor 15 + UDP-N-acetylglucosamine → pmet_HMR_7350 | Golgi apparatus | - | B3GNT7 or B3GNT2 or B4GAT1 or QTGAL | -
HMR_7350No1: (No1) | 0.00029869 prot_Q8NFL0 [extracellular] + pmet_HMR_7350 [Golgi apparatus] → H+ [Golgi apparatus] + keratan sulfate I biosynthesis, precursor 16 [Golgi apparatus] + UDP [Golgi apparatus] | several | - | B3GNT7 | -
HMR_7351No1: (No1) | keratan sulfate I biosynthesis, precursor 16 [Golgi apparatus] + PAPS [Golgi apparatus] + 0.00053419 prot_Q9Y4C5 [extracellular] → H+ [Golgi apparatus] + keratan sulfate I biosynthesis, precursor 17 [Golgi apparatus] + PAP [Golgi apparatus] | several | - | CHST2 | -
arm_HMR_7352: (arm) | keratan sulfate I biosynthesis, precursor 17 + UDP-galactose → pmet_HMR_7352 | Golgi apparatus | - | B4GALT1 or B4GALT2 or B4GALT5 or B4GALT3 | -
HMR_7352No1: (No1) | 5.4616e-08 prot_P15291 [extracellular] + pmet_HMR_7352 [Golgi apparatus] → H+ [Golgi apparatus] + keratan sulfate I biosynthesis, precursor 18 [Golgi apparatus] + UDP [Golgi apparatus] | several | - | B4GALT1 | -
arm_HMR_7353: (arm) | keratan sulfate I biosynthesis, precursor 18 + UDP-N-acetylglucosamine → pmet_HMR_7353 | Golgi apparatus | - | B3GNT7 or B3GNT2 or B4GAT1 or QTGAL | -
HMR_7353No1: (No1) | 0.00029869 prot_Q8NFL0 [extracellular] + pmet_HMR_7353 [Golgi apparatus] → H+ [Golgi apparatus] + keratan sulfate I biosynthesis, precursor 19 [Golgi apparatus] + UDP [Golgi apparatus] | several | - | B3GNT7 | -
HMR_7354No1: (No1) | keratan sulfate I biosynthesis, precursor 19 [Golgi apparatus] + PAPS [Golgi apparatus] + 0.00053419 prot_Q9Y4C5 [extracellular] → H+ [Golgi apparatus] + keratan sulfate I biosynthesis, precursor 20 [Golgi apparatus] + PAP [Golgi apparatus] | several | - | CHST2 | -
arm_HMR_7355: (arm) | keratan sulfate I biosynthesis, precursor 20 + UDP-galactose → pmet_HMR_7355 | Golgi apparatus | - | B4GALT1 or B4GALT2 or B4GALT5 or B4GALT3 | -
HMR_7355No1: (No1) | 5.4616e-08 prot_P15291 [extracellular] + pmet_HMR_7355 [Golgi apparatus] → H+ [Golgi apparatus] + keratan sulfate I biosynthesis, precursor 21 [Golgi apparatus] + UDP [Golgi apparatus] | several | - | B4GALT1 | -
arm_HMR_7356: (arm) | keratan sulfate I biosynthesis, precursor 21 + UDP-N-acetylglucosamine → pmet_HMR_7356 | Golgi apparatus | - | B3GNT7 or B3GNT2 or B4GAT1 or QTGAL | -
HMR_7356No1: (No1) | 0.00029869 prot_Q8NFL0 [extracellular] + pmet_HMR_7356 [Golgi apparatus] → H+ [Golgi apparatus] + keratan sulfate I biosynthesis, precursor 22 [Golgi apparatus] + UDP [Golgi apparatus] | several | - | B3GNT7 | -
HMR_7357No1: (No1) | keratan sulfate I biosynthesis, precursor 22 [Golgi apparatus] + PAPS [Golgi apparatus] + 0.00053419 prot_Q9Y4C5 [extracellular] → H+ [Golgi apparatus] + keratan sulfate I biosynthesis, precursor 23 [Golgi apparatus] + PAP [Golgi apparatus] | several | - | CHST2 | -
arm_HMR_7358: (arm) | keratan sulfate I biosynthesis, precursor 23 + UDP-galactose → pmet_HMR_7358 | Golgi apparatus | - | B4GALT1 or B4GALT2 or B4GALT5 or B4GALT3 | -
HMR_7358No1: (No1) | 5.4616e-08 prot_P15291 [extracellular] + pmet_HMR_7358 [Golgi apparatus] → H+ [Golgi apparatus] + keratan sulfate I biosynthesis, precursor 24 [Golgi apparatus] + UDP [Golgi apparatus] | several | - | B4GALT1 | -
arm_HMR_7359: (arm) | keratan sulfate I biosynthesis, precursor 24 + UDP-N-acetylglucosamine → pmet_HMR_7359 | Golgi apparatus | - | B3GNT7 or B3GNT2 or B4GAT1 or QTGAL | -
HMR_7359No1: (No1) | 0.00029869 prot_Q8NFL0 [extracellular] + pmet_HMR_7359 [Golgi apparatus] → H+ [Golgi apparatus] + keratan sulfate I biosynthesis, precursor 25 [Golgi apparatus] + UDP [Golgi apparatus] | several | - | B3GNT7 | -
HMR_7360No1: (No1) | keratan sulfate I biosynthesis, precursor 25 [Golgi apparatus] + PAPS [Golgi apparatus] + 0.00053419 prot_Q9Y4C5 [extracellular] → H+ [Golgi apparatus] + keratan sulfate I biosynthesis, precursor 26 [Golgi apparatus] + PAP [Golgi apparatus] | several | - | CHST2 | -
arm_HMR_7361: (arm) | keratan sulfate I biosynthesis, precursor 26 + UDP-galactose → pmet_HMR_7361 | Golgi apparatus | - | B4GALT1 or B4GALT2 or B4GALT5 or B4GALT3 | -
HMR_7361No1: (No1) | 5.4616e-08 prot_P15291 [extracellular] + pmet_HMR_7361 [Golgi apparatus] → H+ [Golgi apparatus] + keratan sulfate I biosynthesis, precursor 27 [Golgi apparatus] + UDP [Golgi apparatus] | several | - | B4GALT1 | -
arm_HMR_7362: (arm) | keratan sulfate I biosynthesis, precursor 27 + UDP-N-acetylglucosamine → pmet_HMR_7362 | Golgi apparatus | - | B3GNT7 or B3GNT2 or B4GAT1 or QTGAL | -
HMR_7362No1: (No1) | 0.00029869 prot_Q8NFL0 [extracellular] + pmet_HMR_7362 [Golgi apparatus] → H+ [Golgi apparatus] + keratan sulfate I biosynthesis, precursor 28 [Golgi apparatus] + UDP [Golgi apparatus] | several | - | B3GNT7 | -
HMR_7363No1: (No1) | keratan sulfate I biosynthesis, precursor 28 [Golgi apparatus] + PAPS [Golgi apparatus] + 0.00053419 prot_Q9Y4C5 [extracellular] → H+ [Golgi apparatus] + keratan sulfate I biosynthesis, precursor 29 [Golgi apparatus] + PAP [Golgi apparatus] | several | - | CHST2 | -
arm_HMR_7364: (arm) | keratan sulfate I biosynthesis, precursor 29 + UDP-galactose → pmet_HMR_7364 | Golgi apparatus | - | B4GALT1 or B4GALT2 or B4GALT5 or B4GALT3 | -
HMR_7364No1: (No1) | 5.4616e-08 prot_P15291 [extracellular] + pmet_HMR_7364 [Golgi apparatus] → H+ [Golgi apparatus] + keratan sulfate I biosynthesis, precursor 30 [Golgi apparatus] + UDP [Golgi apparatus] | several | - | B4GALT1 | -
arm_HMR_7365: (arm) | keratan sulfate I biosynthesis, precursor 30 + UDP-N-acetylglucosamine → pmet_HMR_7365 | Golgi apparatus | - | B3GNT7 or B3GNT2 or B4GAT1 or QTGAL | -
HMR_7365No1: (No1) | 0.00029869 prot_Q8NFL0 [extracellular] + pmet_HMR_7365 [Golgi apparatus] → H+ [Golgi apparatus] + keratan sulfate I biosynthesis, precursor 31 [Golgi apparatus] + UDP [Golgi apparatus] | several | - | B3GNT7 | -
HMR_7366No1: (No1) | keratan sulfate I biosynthesis, precursor 31 [Golgi apparatus] + PAPS [Golgi apparatus] + 0.00053419 prot_Q9Y4C5 [extracellular] → H+ [Golgi apparatus] + keratan sulfate I biosynthesis, precursor 32 [Golgi apparatus] + PAP [Golgi apparatus] | several | - | CHST2 | -
arm_HMR_7367: (arm) | keratan sulfate I biosynthesis, precursor 32 + UDP-galactose → pmet_HMR_7367 | Golgi apparatus | - | B4GALT1 or B4GALT2 or B4GALT5 or B4GALT3 | -
HMR_7367No1: (No1) | 5.4616e-08 prot_P15291 [extracellular] + pmet_HMR_7367 [Golgi apparatus] → H+ [Golgi apparatus] + keratan sulfate I biosynthesis, precursor 33 [Golgi apparatus] + UDP [Golgi apparatus] | several | - | B4GALT1 | -
arm_HMR_7368: (arm) | keratan sulfate I biosynthesis, precursor 33 + UDP-N-acetylglucosamine → pmet_HMR_7368 | Golgi apparatus | - | B3GNT7 or B3GNT2 or B4GAT1 or QTGAL | -
HMR_7368No1: (No1) | 0.00029869 prot_Q8NFL0 [extracellular] + pmet_HMR_7368 [Golgi apparatus] → H+ [Golgi apparatus] + keratan sulfate I biosynthesis, precursor 34 [Golgi apparatus] + UDP [Golgi apparatus] | several | - | B3GNT7 | -
HMR_7369No1: (No1) | keratan sulfate I biosynthesis, precursor 34 [Golgi apparatus] + PAPS [Golgi apparatus] + 0.00053419 prot_Q9Y4C5 [extracellular] → H+ [Golgi apparatus] + keratan sulfate I biosynthesis, precursor 35 [Golgi apparatus] + PAP [Golgi apparatus] | several | - | CHST2 | -
arm_HMR_7370: (arm) | keratan sulfate I biosynthesis, precursor 35 + UDP-galactose → pmet_HMR_7370 | Golgi apparatus | - | B4GALT1 or B4GALT2 or B4GALT5 or B4GALT3 | -
HMR_7370No1: (No1) | 5.4616e-08 prot_P15291 [extracellular] + pmet_HMR_7370 [Golgi apparatus] → H+ [Golgi apparatus] + keratan sulfate I biosynthesis, precursor 36 [Golgi apparatus] + UDP [Golgi apparatus] | several | - | B4GALT1 | -
arm_HMR_7371: (arm) | keratan sulfate I biosynthesis, precursor 36 + PAPS → pmet_HMR_7371 | Golgi apparatus | - | CHST3 or CHST7 | -
HMR_7371No1: (No1) | 1.0769 prot_Q7LGC8 [extracellular] + pmet_HMR_7371 [Golgi apparatus] → H+ [Golgi apparatus] + keratan sulfate I [Golgi apparatus] + PAP [Golgi apparatus] | several | - | CHST3 | -
HMR_7371No2: (No2) | 1.0769 prot_Q9NS84 [extracellular] + pmet_HMR_7371 [Golgi apparatus] → H+ [Golgi apparatus] + keratan sulfate I [Golgi apparatus] + PAP [Golgi apparatus] | several | - | CHST7 | -
HMR_7370No2: (No2) | 5.4616e-08 prot_O60909 [extracellular] + pmet_HMR_7370 [Golgi apparatus] → H+ [Golgi apparatus] + keratan sulfate I biosynthesis, precursor 36 [Golgi apparatus] + UDP [Golgi apparatus] | several | - | B4GALT2 | -
HMR_7370No3: (No3) | 5.4616e-08 prot_O43286 [extracellular] + pmet_HMR_7370 [Golgi apparatus] → H+ [Golgi apparatus] + keratan sulfate I biosynthesis, precursor 36 [Golgi apparatus] + UDP [Golgi apparatus] | several | - | B4GALT5 | -
HMR_7370No4: (No4) | 5.4616e-08 prot_O60512 [extracellular] + pmet_HMR_7370 [Golgi apparatus] → H+ [Golgi apparatus] + keratan sulfate I biosynthesis, precursor 36 [Golgi apparatus] + UDP [Golgi apparatus] | several | - | B4GALT3 | -
HMR_7368No2: (No2) | 0.0015694 prot_Q9NY97 [extracellular] + pmet_HMR_7368 [Golgi apparatus] → H+ [Golgi apparatus] + keratan sulfate I biosynthesis, precursor 34 [Golgi apparatus] + UDP [Golgi apparatus] | several | - | B3GNT2 | -
HMR_7368No3: (No3) | 0.00029869 prot_O43505 [extracellular] + pmet_HMR_7368 [Golgi apparatus] → H+ [Golgi apparatus] + keratan sulfate I biosynthesis, precursor 34 [Golgi apparatus] + UDP [Golgi apparatus] | several | - | B4GAT1 | -
HMR_7368No4: (No4) | 0.00029869 prot_Q67FW5 [extracellular] + pmet_HMR_7368 [Golgi apparatus] → H+ [Golgi apparatus] + keratan sulfate I biosynthesis, precursor 34 [Golgi apparatus] + UDP [Golgi apparatus] | several | - | QTGAL | -
HMR_7367No2: (No2) | 5.4616e-08 prot_O60909 [extracellular] + pmet_HMR_7367 [Golgi apparatus] → H+ [Golgi apparatus] + keratan sulfate I biosynthesis, precursor 33 [Golgi apparatus] + UDP [Golgi apparatus] | several | - | B4GALT2 | -
HMR_7367No3: (No3) | 5.4616e-08 prot_O43286 [extracellular] + pmet_HMR_7367 [Golgi apparatus] → H+ [Golgi apparatus] + keratan sulfate I biosynthesis, precursor 33 [Golgi apparatus] + UDP [Golgi apparatus] | several | - | B4GALT5 | -
HMR_7367No4: (No4) | 5.4616e-08 prot_O60512 [extracellular] + pmet_HMR_7367 [Golgi apparatus] → H+ [Golgi apparatus] + keratan sulfate I biosynthesis, precursor 33 [Golgi apparatus] + UDP [Golgi apparatus] | several | - | B4GALT3 | -
HMR_7365No2: (No2) | 0.0015694 prot_Q9NY97 [extracellular] + pmet_HMR_7365 [Golgi apparatus] → H+ [Golgi apparatus] + keratan sulfate I biosynthesis, precursor 31 [Golgi apparatus] + UDP [Golgi apparatus] | several | - | B3GNT2 | -
HMR_7365No3: (No3) | 0.00029869 prot_O43505 [extracellular] + pmet_HMR_7365 [Golgi apparatus] → H+ [Golgi apparatus] + keratan sulfate I biosynthesis, precursor 31 [Golgi apparatus] + UDP [Golgi apparatus] | several | - | B4GAT1 | -
HMR_7365No4: (No4) | 0.00029869 prot_Q67FW5 [extracellular] + pmet_HMR_7365 [Golgi apparatus] → H+ [Golgi apparatus] + keratan sulfate I biosynthesis, precursor 31 [Golgi apparatus] + UDP [Golgi apparatus] | several | - | QTGAL | -
HMR_7364No2: (No2) | 5.4616e-08 prot_O60909 [extracellular] + pmet_HMR_7364 [Golgi apparatus] → H+ [Golgi apparatus] + keratan sulfate I biosynthesis, precursor 30 [Golgi apparatus] + UDP [Golgi apparatus] | several | - | B4GALT2 | -
HMR_7364No3: (No3) | 5.4616e-08 prot_O43286 [extracellular] + pmet_HMR_7364 [Golgi apparatus] → H+ [Golgi apparatus] + keratan sulfate I biosynthesis, precursor 30 [Golgi apparatus] + UDP [Golgi apparatus] | several | - | B4GALT5 | -
HMR_7364No4: (No4) | 5.4616e-08 prot_O60512 [extracellular] + pmet_HMR_7364 [Golgi apparatus] → H+ [Golgi apparatus] + keratan sulfate I biosynthesis, precursor 30 [Golgi apparatus] + UDP [Golgi apparatus] | several | - | B4GALT3 | -
HMR_7362No2: (No2) | 0.0015694 prot_Q9NY97 [extracellular] + pmet_HMR_7362 [Golgi apparatus] → H+ [Golgi apparatus] + keratan sulfate I biosynthesis, precursor 28 [Golgi apparatus] + UDP [Golgi apparatus] | several | - | B3GNT2 | -
HMR_7362No3: (No3) | 0.00029869 prot_O43505 [extracellular] + pmet_HMR_7362 [Golgi apparatus] → H+ [Golgi apparatus] + keratan sulfate I biosynthesis, precursor 28 [Golgi apparatus] + UDP [Golgi apparatus] | several | - | B4GAT1 | -
HMR_7362No4: (No4) | 0.00029869 prot_Q67FW5 [extracellular] + pmet_HMR_7362 [Golgi apparatus] → H+ [Golgi apparatus] + keratan sulfate I biosynthesis, precursor 28 [Golgi apparatus] + UDP [Golgi apparatus] | several | - | QTGAL | -
HMR_7361No2: (No2) | 5.4616e-08 prot_O60909 [extracellular] + pmet_HMR_7361 [Golgi apparatus] → H+ [Golgi apparatus] + keratan sulfate I biosynthesis, precursor 27 [Golgi apparatus] + UDP [Golgi apparatus] | several | - | B4GALT2 | -
HMR_7361No3: (No3) | 5.4616e-08 prot_O43286 [extracellular] + pmet_HMR_7361 [Golgi apparatus] → H+ [Golgi apparatus] + keratan sulfate I biosynthesis, precursor 27 [Golgi apparatus] + UDP [Golgi apparatus] | several | - | B4GALT5 | -
HMR_7361No4: (No4) | 5.4616e-08 prot_O60512 [extracellular] + pmet_HMR_7361 [Golgi apparatus] → H+ [Golgi apparatus] + keratan sulfate I biosynthesis, precursor 27 [Golgi apparatus] + UDP [Golgi apparatus] | several | - | B4GALT3 | -
HMR_7359No2: (No2) | 0.0015694 prot_Q9NY97 [extracellular] + pmet_HMR_7359 [Golgi apparatus] → H+ [Golgi apparatus] + keratan sulfate I biosynthesis, precursor 25 [Golgi apparatus] + UDP [Golgi apparatus] | several | - | B3GNT2 | -
HMR_7359No3: (No3) | 0.00029869 prot_O43505 [extracellular] + pmet_HMR_7359 [Golgi apparatus] → H+ [Golgi apparatus] + keratan sulfate I biosynthesis, precursor 25 [Golgi apparatus] + UDP [Golgi apparatus] | several | - | B4GAT1 | -
HMR_7359No4: (No4) | 0.00029869 prot_Q67FW5 [extracellular] + pmet_HMR_7359 [Golgi apparatus] → H+ [Golgi apparatus] + keratan sulfate I biosynthesis, precursor 25 [Golgi apparatus] + UDP [Golgi apparatus] | several | - | QTGAL | -
HMR_7358No2: (No2) | 5.4616e-08 prot_O60909 [extracellular] + pmet_HMR_7358 [Golgi apparatus] → H+ [Golgi apparatus] + keratan sulfate I biosynthesis, precursor 24 [Golgi apparatus] + UDP [Golgi apparatus] | several | - | B4GALT2 | -
HMR_7358No3: (No3) | 5.4616e-08 prot_O43286 [extracellular] + pmet_HMR_7358 [Golgi apparatus] → H+ [Golgi apparatus] + keratan sulfate I biosynthesis, precursor 24 [Golgi apparatus] + UDP [Golgi apparatus] | several | - | B4GALT5 | -
HMR_7358No4: (No4) | 5.4616e-08 prot_O60512 [extracellular] + pmet_HMR_7358 [Golgi apparatus] → H+ [Golgi apparatus] + keratan sulfate I biosynthesis, precursor 24 [Golgi apparatus] + UDP [Golgi apparatus] | several | - | B4GALT3 | -
HMR_7356No2: (No2) | 0.0015694 prot_Q9NY97 [extracellular] + pmet_HMR_7356 [Golgi apparatus] → H+ [Golgi apparatus] + keratan sulfate I biosynthesis, precursor 22 [Golgi apparatus] + UDP [Golgi apparatus] | several | - | B3GNT2 | -
HMR_7356No3: (No3) | 0.00029869 prot_O43505 [extracellular] + pmet_HMR_7356 [Golgi apparatus] → H+ [Golgi apparatus] + keratan sulfate I biosynthesis, precursor 22 [Golgi apparatus] + UDP [Golgi apparatus] | several | - | B4GAT1 | -
HMR_7356No4: (No4) | 0.00029869 prot_Q67FW5 [extracellular] + pmet_HMR_7356 [Golgi apparatus] → H+ [Golgi apparatus] + keratan sulfate I biosynthesis, precursor 22 [Golgi apparatus] + UDP [Golgi apparatus] | several | - | QTGAL | -
HMR_7355No2: (No2) | 5.4616e-08 prot_O60909 [extracellular] + pmet_HMR_7355 [Golgi apparatus] → H+ [Golgi apparatus] + keratan sulfate I biosynthesis, precursor 21 [Golgi apparatus] + UDP [Golgi apparatus] | several | - | B4GALT2 | -
HMR_7355No3: (No3) | 5.4616e-08 prot_O43286 [extracellular] + pmet_HMR_7355 [Golgi apparatus] → H+ [Golgi apparatus] + keratan sulfate I biosynthesis, precursor 21 [Golgi apparatus] + UDP [Golgi apparatus] | several | - | B4GALT5 | -
HMR_7355No4: (No4) | 5.4616e-08 prot_O60512 [extracellular] + pmet_HMR_7355 [Golgi apparatus] → H+ [Golgi apparatus] + keratan sulfate I biosynthesis, precursor 21 [Golgi apparatus] + UDP [Golgi apparatus] | several | - | B4GALT3 | -
HMR_7353No2: (No2) | 0.0015694 prot_Q9NY97 [extracellular] + pmet_HMR_7353 [Golgi apparatus] → H+ [Golgi apparatus] + keratan sulfate I biosynthesis, precursor 19 [Golgi apparatus] + UDP [Golgi apparatus] | several | - | B3GNT2 | -
HMR_7353No3: (No3) | 0.00029869 prot_O43505 [extracellular] + pmet_HMR_7353 [Golgi apparatus] → H+ [Golgi apparatus] + keratan sulfate I biosynthesis, precursor 19 [Golgi apparatus] + UDP [Golgi apparatus] | several | - | B4GAT1 | -
HMR_7353No4: (No4) | 0.00029869 prot_Q67FW5 [extracellular] + pmet_HMR_7353 [Golgi apparatus] → H+ [Golgi apparatus] + keratan sulfate I biosynthesis, precursor 19 [Golgi apparatus] + UDP [Golgi apparatus] | several | - | QTGAL | -
HMR_7352No2: (No2) | 5.4616e-08 prot_O60909 [extracellular] + pmet_HMR_7352 [Golgi apparatus] → H+ [Golgi apparatus] + keratan sulfate I biosynthesis, precursor 18 [Golgi apparatus] + UDP [Golgi apparatus] | several | - | B4GALT2 | -
HMR_7352No3: (No3) | 5.4616e-08 prot_O43286 [extracellular] + pmet_HMR_7352 [Golgi apparatus] → H+ [Golgi apparatus] + keratan sulfate I biosynthesis, precursor 18 [Golgi apparatus] + UDP [Golgi apparatus] | several | - | B4GALT5 | -
HMR_7352No4: (No4) | 5.4616e-08 prot_O60512 [extracellular] + pmet_HMR_7352 [Golgi apparatus] → H+ [Golgi apparatus] + keratan sulfate I biosynthesis, precursor 18 [Golgi apparatus] + UDP [Golgi apparatus] | several | - | B4GALT3 | -
HMR_7350No2: (No2) | 0.0015694 prot_Q9NY97 [extracellular] + pmet_HMR_7350 [Golgi apparatus] → H+ [Golgi apparatus] + keratan sulfate I biosynthesis, precursor 16 [Golgi apparatus] + UDP [Golgi apparatus] | several | - | B3GNT2 | -
HMR_7350No3: (No3) | 0.00029869 prot_O43505 [extracellular] + pmet_HMR_7350 [Golgi apparatus] → H+ [Golgi apparatus] + keratan sulfate I biosynthesis, precursor 16 [Golgi apparatus] + UDP [Golgi apparatus] | several | - | B4GAT1 | -
HMR_7350No4: (No4) | 0.00029869 prot_Q67FW5 [extracellular] + pmet_HMR_7350 [Golgi apparatus] → H+ [Golgi apparatus] + keratan sulfate I biosynthesis, precursor 16 [Golgi apparatus] + UDP [Golgi apparatus] | several | - | QTGAL | -
HMR_7349No2: (No2) | 5.4616e-08 prot_O60909 [extracellular] + pmet_HMR_7349 [Golgi apparatus] → H+ [Golgi apparatus] + keratan sulfate I biosynthesis, precursor 15 [Golgi apparatus] + UDP [Golgi apparatus] | several | - | B4GALT2 | -
HMR_7349No3: (No3) | 5.4616e-08 prot_O43286 [extracellular] + pmet_HMR_7349 [Golgi apparatus] → H+ [Golgi apparatus] + keratan sulfate I biosynthesis, precursor 15 [Golgi apparatus] + UDP [Golgi apparatus] | several | - | B4GALT5 | -
HMR_7349No4: (No4) | 5.4616e-08 prot_O60512 [extracellular] + pmet_HMR_7349 [Golgi apparatus] → H+ [Golgi apparatus] + keratan sulfate I biosynthesis, precursor 15 [Golgi apparatus] + UDP [Golgi apparatus] | several | - | B4GALT3 | -
HMR_7347No2: (No2) | 0.0015694 prot_Q9NY97 [extracellular] + pmet_HMR_7347 [Golgi apparatus] → H+ [Golgi apparatus] + keratan sulfate I biosynthesis, precursor 13 [Golgi apparatus] + UDP [Golgi apparatus] | several | - | B3GNT2 | -
HMR_7347No3: (No3) | 0.00029869 prot_O43505 [extracellular] + pmet_HMR_7347 [Golgi apparatus] → H+ [Golgi apparatus] + keratan sulfate I biosynthesis, precursor 13 [Golgi apparatus] + UDP [Golgi apparatus] | several | - | B4GAT1 | -
HMR_7347No4: (No4) | 0.00029869 prot_Q67FW5 [extracellular] + pmet_HMR_7347 [Golgi apparatus] → H+ [Golgi apparatus] + keratan sulfate I biosynthesis, precursor 13 [Golgi apparatus] + UDP [Golgi apparatus] | several | - | QTGAL | -
HMR_7346No2: (No2) | 5.4616e-08 prot_O60909 [extracellular] + pmet_HMR_7346 [Golgi apparatus] → H+ [Golgi apparatus] + keratan sulfate I biosynthesis, precursor 12 [Golgi apparatus] + UDP [Golgi apparatus] | several | - | B4GALT2 | -
HMR_7346No3: (No3) | 5.4616e-08 prot_O43286 [extracellular] + pmet_HMR_7346 [Golgi apparatus] → H+ [Golgi apparatus] + keratan sulfate I biosynthesis, precursor 12 [Golgi apparatus] + UDP [Golgi apparatus] | several | - | B4GALT5 | -
HMR_7346No4: (No4) | 5.4616e-08 prot_O60512 [extracellular] + pmet_HMR_7346 [Golgi apparatus] → H+ [Golgi apparatus] + keratan sulfate I biosynthesis, precursor 12 [Golgi apparatus] + UDP [Golgi apparatus] | several | - | B4GALT3 | -